Chloroalkane and chloroalkene degradation in Bradyrhizobium japonicum USDA 6
Subsystem of Path2Models BMID000000141451, a genome-scale metabolic model of Bradyrhizobium japonicum USDA 6. It holds 9 reactions and 17 genes.
The model assigns no subsystems; reactions are grouped by the KEGG pathway of their KEGG reaction, so a group may be only a fragment of its pathway. Arrows are two-way because the pipeline did not curate directions.

1. reduced ferredoxin:acetylene oxidoreductase (ATP-hydrolysing) (MNXR10316_i), EC 1.18.6.1
   2 H(+) + reduced ferredoxin + H2O + ATP + acetylene <-> oxidized ferredoxin + ADP + phosphate + ethene  (intracellular)
   Genes: BJ6T_80480 or BJ6T_80500 or BJ6T_80750 or BJ6T_80760

2. trans-1,3-Dichloropropene chlorohydrolase (MNXR16045_i), EC 3.8.1.5
   H2O + (E)-1,3-dichloropropene <-> H(+) + Cl(-) + 3-chloroprop-2-en-1-ol  (intracellular)
   Genes: BJ6T_11170 or BJ6T_62180

3. trans-3-Chloro-2-propene-1-ol:NAD+ oxidoreductase (MNXR15972_i), EC 1.1.1.1
   H(+) + NADH(2-) + trans-3-Chloroallyl aldehyde <-> 3-chloroprop-2-en-1-ol + NAD(+)  (intracellular)
   Genes: BJ6T_34860 or BJ6T_40780 or BJ6T_61700 or BJ6T_85860

4. cis-3-chloro-2-propene-1-ol:NAD+ oxidoreductase (MNXR15973_i), EC 1.1.1.1
   H(+) + NADH(2-) + cis-3-Chloroallyl aldehyde <-> cis-3-chloroprop-2-en-1-ol + NAD(+)  (intracellular)
   Genes: BJ6T_34860 or BJ6T_40780 or BJ6T_61700 or BJ6T_85860

5. cis-1,3-Dichloropropene chlorohydrolase (MNXR16046_i), EC 3.8.1.5
   H2O + (Z)-1,3-dichloropropene <-> H(+) + Cl(-) + cis-3-chloroprop-2-en-1-ol  (intracellular)
   Genes: BJ6T_11170 or BJ6T_62180

6. Chloroacetic acid halidohydrolase (MNXR9912_i), EC 3.8.1.10, 3.8.1.2, 3.8.1.3, 3.8.1.9
   H(+) + glycolate + Cl(-) <-> chloroacetate + H2O  (intracellular)
   Genes: BJ6T_17920 or BJ6T_63890 or BJ6T_17350 or BJ6T_54470

7. 1,2-Dichloroethane halidohydrolase (MNXR9958_i), EC 3.8.1.5
   H2O + 1,2-dichloroethane <-> H(+) + 2-chloroethanol + Cl(-)  (intracellular)
   Genes: BJ6T_11170 or BJ6T_62180

8. 2-chloroethanol:cytochrome c oxidoreductase (MNXR59819_i), EC 1.1.2.8
   2 H(+) + chloroacetaldehyde + 2 ferrocytochrome c <-> 2 ferricytochrome c + 2-chloroethanol  (intracellular)
   Genes: BJ6T_34810 or BJ6T_34960 or BJ6T_73570

9. 2-chloroethanol:cytochrome c oxidoreductase (MNXR61041_i), EC 1.1.2.7
   2 H(+) + 2 a reduced cytochrome cL + chloroacetaldehyde <-> 2-chloroethanol + 2 Cytochrome cL  (intracellular)
   Genes: BJ6T_34810 or BJ6T_34960 or BJ6T_73570

Genes: BJ6T_17920, BJ6T_63890, BJ6T_17350, BJ6T_54470, BJ6T_80480, BJ6T_80500, BJ6T_80750, BJ6T_80760, BJ6T_11170, BJ6T_62180, BJ6T_34860, BJ6T_40780, BJ6T_61700, BJ6T_85860, BJ6T_34810, BJ6T_34960, BJ6T_73570